One subsystem of YL58 (AGStecher/OMM12-Resource), a genome-scale metabolic model of Blautia producta: 5 reactions and 2 genes.

- H+ + Pretyrosine => H2O + CO2 + L-Phenylalanine in the cytosol. L-arogenate hydro-lyase (decarboxylating; L-phenylalanine-forming) (EC 4.2.1.51), encoded by QQQ92712_1.
- Chorismate => Prephenate in the cytosol. Chorismate pyruvatemutase (EC 5.4.99.5), encoded by QQQ92712_1.
- H+ + Prephenate => H2O + CO2 + Phenylpyruvate in the cytosol. prephenate hydro-lyase (decarboxylating; phenylpyruvate-forming) (EC 4.2.1.51), encoded by QQQ92712_1.
- Oxaloacetate + Pretyrosine <=> L-Aspartate + Prephenate in the cytosol. L-arogenate:2-oxoglutarate aminotransferase (EC 2.6.1.78), encoded by QQQ92726_1.
- 2-Oxoglutarate + Pretyrosine <=> L-Glutamate + Prephenate in the cytosol. L-arogenate:2-oxoglutarate aminotransferase (EC 2.6.1.79), encoded by QQQ92726_1.

Subsystem: L-phenylalanine biosynthesis II